Lysine metabolism in Escherichia coli 96 0427
Subsystem of AGORA2 Escherichia coli 96 0427, a genome-scale metabolic model of Escherichia coli 96 0427, version 2.01. It holds 21 reactions and 22 genes.

1. Lysine biosynthesis AAA pathway 2/AcetylCoA to Lysine (ACCOALYS2)
   N2-Acetyl-L-aminoadipyl-delta-phosphate + NADPH => N2-Acetyl-L-aminoadipate semialdehyde + NADP+ + phosphate  (cytosol)
   Genes: WP_000799956.1 or BB96_RS05105
   MetaNetX MNXR22677

2. N2-(D-1-carboxylethyl)-L-lysine:NADP+ oxidoreductase (L-lysine-forming) (CELYSOR)
   H2O + Lysopine + NADP+ <=> H+ + L-lysine + NADPH + Pyruvate  (cytosol)
   Genes: WP_001301911.1 or BB96_RS22250

3. Lysine 2,3-aminomutase (EC 5.4.3.2) (LYSAM)
   L-lysine <=> (3S)-3,6-Diaminohexanoate  (cytosol)
   Genes: BB96_RS01225
   MetaNetX MNXR3345

4. lysine decarboxylase (LYSDC), EC 4.1.1.18
   H+ + L-lysine => 1,5-Diaminopentane + CO2  (cytosol)
   Genes: (WP_001295380.1 or WP_000978640.1) or BB96_RS01300 or BB96_RS23410
   MetaNetX MNXR3346

5. Cadaverine aminotranferase (DAPAT)
   1,5-Diaminopentane + 2-Oxoglutarate => L-glutamate + H2O + H+ + Piperideine  (cytosol)

6. 5-aminopentanoate:2-oxoglutarate aminotransferase (APTNAT), EC 2.6.1.48
   5-Aminopentanoate + 2-Oxoglutarate <=> L-glutamate + 5-Oxopentanoate  (cytosol)
   MetaNetX MNXR30727

7. succinyldiaminopimelate transaminase (SDPTA), EC 2.6.1.17
   2-Oxoglutarate + N-Succinyl-LL-2,6-diaminoheptanedioate <=> L-glutamate + N-Succinyl-2-L-amino-6-oxoheptanedioate  (cytosol)
   Genes: 1005411.3.4147_8.peg
   MetaNetX MNXR32377

8. glutarate-semialdehyde:NAD+ oxidoreductase (OXPTNDH), EC 1.2.1.20
   H2O + NAD+ + 5-Oxopentanoate <=> Glutarate + 2 H+ + NADH  (cytosol)
   MetaNetX MNXR4009

9. glutaryl-CoA synthetase (GLCOAS), EC 6.2.1.6
   ATP + CoA + Glutarate => ADP + glutaryl-CoA(5-) + phosphate  (cytosol)

10. Piperideine dehydrogenase (PPRDNDH), EC 1.5.1
   2 H2O + NAD+ + Piperideine => 5-Aminopentanoate + H+ + NADH  (cytosol)

11. Lysine racemase (LYSR)
   L-lysine <=> D-lysine  (cytosol)
   Genes: BB96_RS10295 or BB96_RS02750

12. D-2,6-Diaminohexanoic acid 5,6-aminomutase (DAHAM)
   D-lysine <=> 2,5-Diaminohexanoate  (cytosol)
   Genes: WP_000045277.1

13. 4-hydroxy-tetrahydrodipicolinate synthase (4HTHDS)
   L-Aspartate 4-semialdehyde + Pyruvate <=> 4-hydroxy-tetrahydrodipicolinate + H2O + H+  (cytosol)
   Genes: 1005411.3.3251.peg

14. 4-hydroxy-tetrahydrodipicolinate reductase (4HTHDR)
   4-hydroxy-tetrahydrodipicolinate + H+ + NADH <=> H2O + NAD+ + 2,3,4,5-Tetrahydrodipicolinate  (cytosol)
   Genes: 1005411.3.103.peg

15. tetrahydrodipicolinate succinylase (THDPS), EC 2.3.1.117
   H2O + Succinyl-CoA + 2,3,4,5-Tetrahydrodipicolinate => CoA + N-Succinyl-2-L-amino-6-oxoheptanedioate  (cytosol)
   Genes: 1005411.3.243.peg
   MetaNetX MNXR5036

16. N-acetyl-L,L-diaminopimelate deacetylase (DAPDA), EC 3.5.1.47
   H2O + N6-Acetyl-LL-2,6-diaminoheptanedioate <=> LL-2,6-Diaminoheptanedioate + Acetate  (cytosol)
   Genes: 1005411.3.4697_17.peg
   MetaNetX MNXR6536

17. diaminopimelate epimerase (DAPE), EC 5.1.1.7
   LL-2,6-Diaminoheptanedioate <=> meso-2,6-Diaminoheptanedioate  (cytosol)
   Genes: BB96_RS02915 or WP_001160654.1
   MetaNetX MNXR1432

18. diaminopimelate decarboxylase (DAPDC), EC 4.1.1.20
   meso-2,6-Diaminoheptanedioate + H+ => CO2 + L-lysine  (cytosol)
   Genes: 1005411.3.2883_21.peg
   MetaNetX MNXR1430

19. HMR 6975 (HMR_6975), EC 2.1.1.43
   S-Adenosyl-L-methionine + Peptidyl-L-lysine => Protein N6-Methyl-L-Lysine + S-Adenosyl-L-homocysteine  (cytosol)
   Genes: BB96_RS10815
   Rhea 51739; KEGG R03875

20. S-Adenosyl-L-Methionine:Cytochrome-C-L-Lysine N6-Methyltransferase (HMR_6976), EC 2.1.1.43
   Protein N6-Methyl-L-Lysine + S-Adenosyl-L-methionine => Protein N6,N6-dimethyl-L-lysine + S-Adenosyl-L-homocysteine  (cytosol)
   Genes: BB96_RS10815
   Rhea 54199; KEGG R04866

21. succinyl-diaminopimelate desuccinylase (SDPDS), EC 3.5.1.18
   H2O + N-Succinyl-LL-2,6-diaminoheptanedioate => LL-2,6-Diaminoheptanedioate + Succinate  (cytosol)
   Genes: 1005411.3.3244.peg
   MetaNetX MNXR4792

Genes: 1005411.3.103.peg, 1005411.3.3251.peg, WP_000799956.1, BB96_RS05105, WP_001301911.1, BB96_RS22250, WP_000045277.1, 1005411.3.4697_17.peg, 1005411.3.2883_21.peg, BB96_RS02915, WP_001160654.1, BB96_RS10815, BB96_RS01225, WP_001295380.1, WP_000978640.1, BB96_RS01300, BB96_RS23410, BB96_RS10295, BB96_RS02750, 1005411.3.3244.peg, 1005411.3.4147_8.peg, 1005411.3.243.peg